AGORA2 Mycobacterium abscessus M156: Cell wall biosynthesis
Organism: Mycobacterium abscessus M156
56 reactions and 21 genes.
Reactions are grouped by the subsystem they have in other AGORA2 strains.

1. CDP-glycerol polyglycerophosphate glycerophosphotransferase (CDPGLYCGPT)
   N-Acetyl-beta-D-mannosaminyl-1,4-N-acetyl-D- glucosaminyldiphosphoundecaprenol + 45 CDPglycerol <-> 45 CMP + 45 H+ + Prenol-45n teichoic acid  (cytoplasm)

2. D-alanine-polyphosphoribitol ligase (ALAPGPL)
   45 D-alanine + 45 ATP + Prenol-45n teichoic acid -> 45 AMP + 45 H2O + 45 Diphosphate + Prenol-45n teichoic acid-alanine substituted  (cytoplasm)

3. Teichoic acid D-alanine substituted export (TECAAE)
   Peptidoglycan polymer (n-1 subunits) + Prenol-45n teichoic acid-alanine substituted <-> glycerol teichoic acid (n=45), linked, D-ala substituted + Undecaprenyl phosphate  (cytoplasm)

4. UDP-N-acetylglucosamine:undecaprenylphosphate N-acetylglucosamine -1-phosphate transferase (ACGAMT), EC 2.7.8.33
   UDP-N-acetyl-alpha-D-glucosamine(2-) + Undecaprenyl phosphate -> UMP + Undecaprenyl diphospho N-acetyl-glucosamine  (cytoplasm)
   Genes: Y1S_RS0108265

5. Minor teichoic acid synthesis (n=30) (TECA4S)
   H2O + 30 UDP-N-acetyl-D-galactosamine(2-) + 30 UDPglucose <-> minor teichoic acid (acetylgalactosamine glucose phosphate, n=30) + 30 UDP + 30 UMP  (cytoplasm)

6. phospho-N-acetylmuramoyl-pentapeptide-transferase (gamma-glutamate) (PAPPT2), EC 2.7.8.13
   UDP-N-acetylmuramoyl-L-alanyl-gamma-D-glutamyl-L-lysyl-D-alanyl-D-alanine + Undecaprenyl phosphate -> Undecaprenyl-diphospho-N-acetylmuramoyl-L-alanyl-gamma-D-glutamyl-L-lysyl-D-alanyl-D-alanine + UMP  (cytoplasm)
   Genes: Y1S_RS0113350

7. UDP-N-acetylglucosamine-N-acetylmuramyl-(pentapeptide)pyrophosphoryl-undecaprenol N-acetylglucosamine transferase (UAGPT2), EC 2.4.1.227
   Undecaprenyl-diphospho-N-acetylmuramoyl-L-alanyl-gamma-D-glutamyl-L-lysyl-D-alanyl-D-alanine + UDP-N-acetyl-alpha-D-glucosamine(2-) -> H+ + Undecaprenyl-diphospho-N-acetylmuramoyl-(N-acetylglucosamine)-L-alanyl-gamma-D-glutamyl-L-lysyl-D-alanyl-D-alanine + UDP  (cytoplasm)
   Genes: Y1S_RS0113365

8. glutamine synthetase (uaaGgla) (GLNSP2), EC 6.3.1.2
   ATP + Ammonium + Undecaprenyl-diphospho-N-acetylmuramoyl-(N-acetylglucosamine)-L-alanyl-gamma-D-glutamyl-L-lysyl-D-alanyl-D-alanine -> ADP + H+ + phosphate + Undecaprenyl-diphospho-N-acetylmuramoyl-(N-acetylglucosamine)-L-alanyl-D-isoglutaminyl-L-lysyl-D-alanyl-D-alanine  (cytoplasm)
   Genes: Y1S_RS0120060 or Y1S_RS0120145

9. phospho-N-acetylmuramoyl-pentapeptide-transferase (meso-2,6-diaminopimelate) (PAPPT3), EC 2.7.8.13
   Undecaprenyl phosphate + UDP-N-acetylmuramoyl-L-alanyl-D-glutamyl-meso-2,6-diaminopimeloyl-D-alanyl-D-alanine -> Undecaprenyl-diphospho-N-acetylmuramoyl-L-alanyl-D-glutamyl-meso-2,6-diaminopimeloyl-D-alanyl-D-alanine + UMP  (cytoplasm)
   Genes: Y1S_RS0113350

10. UDP-N-acetylglucosamine-N-acetylmuramyl-(pentapeptide)pyrophosphoryl-undecaprenol N-acetylglucosamine transferase (UAGPT3), EC 2.4.1.227
   UDP-N-acetyl-alpha-D-glucosamine(2-) + Undecaprenyl-diphospho-N-acetylmuramoyl-L-alanyl-D-glutamyl-meso-2,6-diaminopimeloyl-D-alanyl-D-alanine -> H+ + Undecaprenyl-diphospho-N-acetylmuramoyl-(N-acetylglucosamine)-L-ala-D-glu-meso-2,6-diaminopimeloyl-D-ala-D-ala + UDP  (cytoplasm)
   Genes: Y1S_RS0113365

11. glutamine synthetase (uaagmda) (GLNSP3), EC 6.3.1.2
   ATP + Ammonium + Undecaprenyl-diphospho-N-acetylmuramoyl-(N-acetylglucosamine)-L-ala-D-glu-meso-2,6-diaminopimeloyl-D-ala-D-ala -> ADP + H+ + phosphate + Undecaprenyl-diphospho-N-acetylmuramoyl-(N-acetylglucosamine)-L-alanyl-D-glutaminyl-meso-2,6-diaminopimeloyl-D-alanyl-D-alanine  (cytoplasm)
   Genes: Y1S_RS0120060 or Y1S_RS0120145

12. Peptidoglycan subunit synthesis (PEPGLY)
   Peptidoglycan polymer (n-1 subunits) + H+ + Undecaprenyl-diphospho-N-acetylmuramoyl-(N-acetylglucosamine)-L-ala-D-glu-meso-2,6-diaminopimeloyl-D-ala-D-ala -> Peptidoglycan polymer (n subunits) + CO2 + Undecaprenyl diphosphate  (cytoplasm)
   Genes: Y1S_RS0100915 or Y1S_RS0106695

13. undecaprenyl-diphosphatase (UDCPDP), EC 3.6.1.27
   H2O + Undecaprenyl diphosphate -> H+ + phosphate + Undecaprenyl phosphate  (cytoplasm)
   Genes: Y1S_RS0113800

14. Teichoic acid glucose substituted export (TECAGE)
   Peptidoglycan polymer (n-1 subunits) + Prenol-45n teichoic acid-glucose substituted <-> glycerol teichoic acid (n=45), linked, glucose substituted + Undecaprenyl phosphate  (cytoplasm)

15. Teichoic acid unsubstituted export (TECAUE)
   Peptidoglycan polymer (n-1 subunits) + Prenol-45n teichoic acid <-> glycerol teichoic acid (n=45), linked, unsubstituted + Undecaprenyl phosphate  (cytoplasm)

16. Polyglycerol-phosphate alpha-glucosyltransferase (PGPGT)
   Prenol-45n teichoic acid + 45 UDPglucose <-> 45 H+ + Prenol-45n teichoic acid-glucose substituted + 45 UDP  (cytoplasm)
   Genes: Y1S_RS0113215

17. Ethanolamine ammonia-lyase (ETHAAL), EC 4.3.1.7
   Ethanolamine -> Acetaldehyde + Ammonium  (cytoplasm)
   Genes: Y1S_RS0109315 or Y1S_RS0111550 or Y1S_RS0109320 or Y1S_RS0111555

18. glucosamine-1-phosphate N-acetyltransferase (G1PACT), EC 2.3.1.157
   Acetyl-CoA + D-Glucosamine 1-phosphate -> N-Acetyl-D-glucosamine 1-phosphate + CoA + H+  (cytoplasm)
   Genes: 1185414.3.623_5_4.peg

19. glutamine synthetase (uaaAgld) (GLNSP1), EC 6.3.1.2
   ATP + Ammonium + Undecaprenyl-diphospho-N-acetylmuramoyl-(N-acetylglucosamine)-L-alanyl-D-glutamyl-L-lysyl-D-alanyl-D-alanine -> ADP + H+ + phosphate + Undecaprenyl-diphospho-N-acetylmuramoyl-(N-acetylglucosamine)-L-alanyl-D-glutaminyl-L-lysyl-D-alanyl-D-alanine  (cytoplasm)
   Genes: Y1S_RS0120060 or Y1S_RS0120145

20. isoheptadecanoyl-UDP-glucosyltransferase (monoglucosyl) (IHDUDPMG)
   1,2-Diisoheptadecanoyl-sn-glycerol + UDPglucose <-> H+ + Monoglucosyl-1,2 diisoheptadecanoylglycerol + UDP  (cytoplasm)

21. isoheptadecanoyl-UDP-glucosyltransferase (diglucosyl) (IHDUDPG)
   Monoglucosyl-1,2 diisoheptadecanoylglycerol + UDPglucose <-> Diglucosyl-1,2 diisoheptadecanoylglycerol + H+ + UDP  (cytoplasm)

22. isoheptadecanoyl-lipoteichoic acid synthesis (n=24), linked, unsubstituted (TECA1SI17), EC 2.7.8.12
   24 CDPglycerol + Diglucosyl-1,2 diisoheptadecanoylglycerol <-> 24 CMP + 24 H+ + Isoheptadecanoyllipoteichoic acid (n=24), linked, unsubstituted  (cytoplasm)

23. Isoheptadecanoyl-lipoteichoic acid synthesis n=24 linked glucose substituted (TECA2SI17)
   Isoheptadecanoyllipoteichoic acid (n=24), linked, unsubstituted + 24 UDPglucose <-> 24 H+ + Isoheptadecanoyllipoteichoic acid (n=24), linked, glucose substituted + 24 UDP  (cytoplasm)
   Genes: Y1S_RS0113215

24. Isoheptadecanoyl-lipoteichoic acid synthesis n=24 unlinked D-alanine substituted (TECA3SI17)
   24 D-alanine + 24 ATP + Isoheptadecanoyllipoteichoic acid (n=24), linked, unsubstituted -> 24 AMP + 24 H2O + Isoheptadecanoyllipoteichoic acid (n=24), linked, D-alanine substituted + 24 Diphosphate  (cytoplasm)

25. isoheptadecanoyl-lipoteichoic acid synthesis (n=24), linked, N-acetylglucosamine substituted (TECA5SI17), EC 2.7.8.-
   Isoheptadecanoyllipoteichoic acid (n=24), linked, unsubstituted + 24 UDP-N-acetyl-alpha-D-glucosamine(2-) <-> 24 H+ + Isoheptadecanoyllipoteichoic acid (n=24), linked, N-acetyl-D-glucosamine + 24 UDP  (cytoplasm)
   Genes: Y1S_RS0108265

26. phosphoglucosamine mutase (PGAMT), EC 5.4.2.10
   D-Glucosamine 1-phosphate <-> D-Glucosamine 6-phosphate  (cytoplasm)
   Genes: 1185414.3.2394_3.peg

27. Stearoyl-UDP-glucosyltransferase monoglucosyl (SUDPMGT)
   1,2-Diacyl-sn-glycerol (dioctadecanoyl, n-C18:0) + UDPglucose -> H+ + Monoglucosyl-1,2 distearoylglycerol + UDP  (cytoplasm)

28. Stearoyl-UDP-glucosyltransferase diglucosyl (SUDPDGT)
   Monoglucosyl-1,2 distearoylglycerol + UDPglucose -> Diglucosyl-1,2 distearoylglycerol + H+ + UDP  (cytoplasm)

29. stearoyl-lipoteichoic acid synthesis (n=24), linked, unsubstituted (TECA1S180), EC 2.7.8.12
   24 CDPglycerol + Diglucosyl-1,2 distearoylglycerol <-> 24 CMP + 24 H+ + Stearoyllipoteichoic acid (n=24), linked, unsubstituted  (cytoplasm)

30. Stearoyl-lipoteichoic acsd synthesis n=24 linked glucose substituted (TECA2S180)
   Stearoyllipoteichoic acid (n=24), linked, unsubstituted + 24 UDPglucose <-> 24 H+ + Stearoyllipoteichoic acid (n=24), linked, glucose substituted + 24 UDP  (cytoplasm)
   Genes: Y1S_RS0113215

31. Stearoyl-lipoteichoic acid synthesis n=24 unlinked D-alanine substituted (TECA3S180)
   24 D-alanine + 24 ATP + Stearoyllipoteichoic acid (n=24), linked, unsubstituted -> 24 AMP + 24 H2O + 24 Diphosphate + Stearoyllipoteichoic acid (n=24), linked, D-alanine substituted  (cytoplasm)

32. stearoyl-lipoteichoic acid synthesis (n=24), linked, N-acetylglucosamine substituted (TECA5S180), EC 2.7.8.-
   Stearoyllipoteichoic acid (n=24), linked, unsubstituted + 24 UDP-N-acetyl-alpha-D-glucosamine(2-) <-> 24 H+ + Stearoyllipoteichoic acid (n=24), linked, N-acetyl-D-glucosamine + 24 UDP  (cytoplasm)
   Genes: Y1S_RS0108265

33. DTDP-4-Dehydrorhamnose 3, 5-Epimerase (TDPDRE), EC 5.1.3.13
   dTDP-4-dehydro-6-deoxy-alpha-D-glucose(2-) -> dTDP-4-dehydro-6-deoxy-L-mannose(2-)  (cytoplasm)
   Genes: Y1S_RS0111795

34. anteisoheptadecanoyl-lipoteichoic acid synthesis (n=24), linked, unsubstituted (TECA1SAI17), EC 2.7.8.12
   24 CDPglycerol + Diglucosyl-1,2 dianteisoheptadecanoylglycerol <-> Anteisoheptadecanoyllipoteichoic acid (n=24), linked, unsubstituted + 24 CMP + 24 H+  (cytoplasm)

35. Anteisoheptadecanoyl-lipoteichoic acid synthesis n=24 linked glucose substituted (TECA2SAI17)
   Anteisoheptadecanoyllipoteichoic acid (n=24), linked, unsubstituted + 24 UDPglucose <-> Anteisoheptadecanoyllipoteichoic acid (n=24), linked, glucose substituted + 24 H+ + 24 UDP  (cytoplasm)
   Genes: Y1S_RS0113215

36. Anteisoheptadecanoyl-lipoteichoic acid synthesis n=24 unlinked D-alanine substituted (TECA3SAI17)
   Anteisoheptadecanoyllipoteichoic acid (n=24), linked, unsubstituted + 24 D-alanine + 24 ATP -> Anteisoheptadecanoyllipoteichoic acid (n=24), linked, D-alanine substituted + 24 AMP + 24 H2O + 24 Diphosphate  (cytoplasm)

37. anteisoheptadecanoyl-lipoteichoic acid synthesis (n=24), linked, N-acetylglucosamine substituted (TECA5SAI17), EC 2.7.8.-
   Anteisoheptadecanoyllipoteichoic acid (n=24), linked, unsubstituted + 24 UDP-N-acetyl-alpha-D-glucosamine(2-) <-> Anteisoheptadecanoyllipoteichoic acid (n=24), linked, N-acetyl-D-glucosamine + 24 H+ + 24 UDP  (cytoplasm)
   Genes: Y1S_RS0108265

38. Myristoyl-lipoteichoic acid synthesis n=24 linked glucose substituted (TECA2S140)
   Myristoyllipoteichoic acid (n=24), linked, unsubstituted + 24 UDPglucose <-> 24 H+ + Myristoyllipoteichoic acid (n=24), linked, glucose substituted + 24 UDP  (cytoplasm)
   Genes: Y1S_RS0113215

39. Palmitoyl-lipoteichoic acid synthesis n=24 linked glucose substituted (TECA2S160)
   Palmitoyllipoteichoic acid (n=24), linked, unsubstituted + 24 UDPglucose <-> 24 H+ + Palmitoyllipoteichoic acid (n=24), linked, glucose substituted + 24 UDP  (cytoplasm)
   Genes: Y1S_RS0113215

40. Anteisopentadecanoyl-lipoteichoic acid synthesis n=24 linked glucose substituted (TECA2SAI15)
   Anteisopentadecanoyllipoteichoic acid (n=24), linked, unsubstituted + 24 UDPglucose <-> Anteisopentadecanoyllipoteichoic acid (n=24), linked, glucose substituted + 24 H+ + 24 UDP  (cytoplasm)
   Genes: Y1S_RS0113215

41. Isotetradecanoyl-lipoteichoic acid synthesis n=24 linked glucose substituted (TECA2SI14)
   Isotetradecanoyllipoteichoic acid (n=24), linked, unsubstituted + 24 UDPglucose <-> 24 H+ + Isotetradecanoyllipoteichoic acid (n=24), linked, glucose substituted + 24 UDP  (cytoplasm)
   Genes: Y1S_RS0113215

42. Isopentadecanoyl-lipoteichoic acid synthesis n=24 linked glucose substituted (TECA2SI15)
   Isopentadecanoyllipoteichoic acid (n=24), linked, unsubstituted + 24 UDPglucose <-> 24 H+ + Isopentadecanoyllipoteichoic acid (n=24), linked, glucose substituted + 24 UDP  (cytoplasm)
   Genes: Y1S_RS0113215

43. Isohexadecanoyl-lipoteichoic acid synthesis n=24 linked glucose substituted (TECA2SI16)
   Isohexadecanoyllipoteichoic acid (n=24), linked, unsubstituted + 24 UDPglucose <-> 24 H+ + Isohexadecanoyllipoteichoic acid (n=24), linked, glucose substituted + 24 UDP  (cytoplasm)
   Genes: Y1S_RS0113215

44. myristoyl-lipoteichoic acid synthesis (n=24), linked, N-acetylglucosamine substituted (TECA5S140), EC 2.7.8.-
   Myristoyllipoteichoic acid (n=24), linked, unsubstituted + 24 UDP-N-acetyl-alpha-D-glucosamine(2-) <-> 24 H+ + Myristoyllipoteichoic acid (n=24), linked, N-acetyl-D-glucosamine + 24 UDP  (cytoplasm)
   Genes: Y1S_RS0108265

45. palmitoyl-lipoteichoic acid synthesis (n=24), linked, N-acetylglucosamine substituted (TECA5S160), EC 2.7.8.-
   Palmitoyllipoteichoic acid (n=24), linked, unsubstituted + 24 UDP-N-acetyl-alpha-D-glucosamine(2-) <-> 24 H+ + Palmitoyllipoteichoic acid (n=24), linked, N-acetyl-D-glucosamine + 24 UDP  (cytoplasm)
   Genes: Y1S_RS0108265

46. anteisopentadecanoyl-lipoteichoic acid synthesis (n=24), linked, N-acetylglucosamine substituted (TECA5SAI15), EC 2.7.8.-
   Anteisopentadecanoyllipoteichoic acid (n=24), linked, unsubstituted + 24 UDP-N-acetyl-alpha-D-glucosamine(2-) <-> Anteisopentadecanoyllipoteichoic acid (n=24), linked, N-acetyl-D-glucosamine + 24 H+ + 24 UDP  (cytoplasm)
   Genes: Y1S_RS0108265

47. isotetradecanoyl-lipoteichoic acid synthesis (n=24), linked, N-acetylglucosamine substituted (TECA5SI14), EC 2.7.8.-
   Isotetradecanoyllipoteichoic acid (n=24), linked, unsubstituted + 24 UDP-N-acetyl-alpha-D-glucosamine(2-) <-> 24 H+ + Isotetradecanoyllipoteichoic acid (n=24), linked, N-acetyl-D-glucosamine + 24 UDP  (cytoplasm)
   Genes: Y1S_RS0108265

48. isopentadecanoyl-lipoteichoic acid synthesis (n=24), linked, N-acetylglucosamine substituted (TECA5SI15), EC 2.7.8.-
   Isopentadecanoyllipoteichoic acid (n=24), linked, unsubstituted + 24 UDP-N-acetyl-alpha-D-glucosamine(2-) <-> 24 H+ + Isopentadecanoyllipoteichoic acid (n=24), linked, N-acetyl-D-glucosamine + 24 UDP  (cytoplasm)
   Genes: Y1S_RS0108265

49. isohexadecanoyl-lipoteichoic acid synthesis (n=24), linked, N-acetylglucosamine substituted (TECA5SI16), EC 2.7.8.-
   Isohexadecanoyllipoteichoic acid (n=24), linked, unsubstituted + 24 UDP-N-acetyl-alpha-D-glucosamine(2-) <-> 24 H+ + Isohexadecanoyllipoteichoic acid (n=24), linked, N-acetyl-D-glucosamine + 24 UDP  (cytoplasm)
   Genes: Y1S_RS0108265

50. UDP-N-acetylenolpyruvoylglucosamine reductase (UAPGR), EC 1.1.1.158
   H+ + NADPH + UDP-N-acetyl-3-O-(1-carboxyvinyl)-D-glucosamine -> NADP+ + UDP-N-acetylmuramate  (cytoplasm)
   Genes: Y1S_RS0104545

51. UDP-N-acetylmuramoyl-L-alanine synthetase (UAMAS), EC 6.3.2.8
   L-alanine + ATP + UDP-N-acetylmuramate -> ADP + H+ + phosphate + UDP-N-acetylmuramoyl-L-alanine  (cytoplasm)
   Genes: Y1S_RS0113370

52. UDP-N-acetylmuramoyl-L-alanyl-D-glutamate synthetase (UAMAGS), EC 6.3.2.9
   ATP + D-Glutamate + UDP-N-acetylmuramoyl-L-alanine -> ADP + H+ + phosphate + UDP-N-acetylmuramoyl-L-alanyl-D-glutamate  (cytoplasm)
   Genes: Y1S_RS0113355

53. UDP-N-acetylmuramoyl-L-alanyl-D-glutamyl-meso-2,6-diaminopimelate synthetase (UAAGDS), EC 6.3.2.13
   meso-2,6-Diaminoheptanedioate + ATP + UDP-N-acetylmuramoyl-L-alanyl-D-glutamate -> ADP + H+ + phosphate + UDP-N-acetylmuramoyl-L-alanyl-D-gamma-glutamyl-meso-2,6-diaminopimelate  (cytoplasm)
   Genes: Y1S_RS0113340

54. UDP-N-acetylmuramoyl-L-alanyl-D-glutamyl-meso-2,6-diaminopimeloyl-D-alanyl-D-alanine synthetase (UGMDDS), EC 6.3.2.15
   D-Alanyl-D-alanine + ATP + UDP-N-acetylmuramoyl-L-alanyl-D-gamma-glutamyl-meso-2,6-diaminopimelate -> ADP + H+ + phosphate + UDP-N-acetylmuramoyl-L-alanyl-D-glutamyl-meso-2,6-diaminopimeloyl-D-alanyl-D-alanine  (cytoplasm)

55. Undecaprenyl diphosphate synthase (UDCPDPS), EC 2.5.1.31
   Farnesyl diphosphate + 8 Isopentenyl diphosphate -> 8 Diphosphate + Undecaprenyl diphosphate  (cytoplasm)

56. URFGTT, EC 2.1.1.-
   2-Octaprenyl-6-methoxy-1,4-benzoquinone + S-Adenosyl-L-methionine -> 2-Octaprenyl-3-methyl-6-methoxy-1,4-benzoquinone + S-Adenosyl-L-homocysteine + H+  (cytoplasm)
   Genes: 1185414.3.1054_13.peg

Genes: Y1S_RS0108265, Y1S_RS0109315, Y1S_RS0111550, Y1S_RS0109320, Y1S_RS0111555, 1185414.3.623_5_4.peg, Y1S_RS0120060, Y1S_RS0120145, Y1S_RS0113350, Y1S_RS0100915, Y1S_RS0106695, 1185414.3.2394_3.peg, Y1S_RS0113215, Y1S_RS0111795, Y1S_RS0113340, Y1S_RS0113365, Y1S_RS0113355, Y1S_RS0113370, Y1S_RS0104545, Y1S_RS0113800, 1185414.3.1054_13.peg